Glutathione metabolism in Nitrosococcus halophilus Nc 4
Subsystem of KBase model GCF_000024725.1, a genome-scale metabolic model of Nitrosococcus halophilus Nc 4. It holds 5 reactions and 8 genes.
The model file names no subsystems; reactions are grouped by the subsystem or pathway that their identifiers have in BiGG, VMH, KEGG or MetaCyc, so a group may be only a fragment of its pathway.

reaction | equation | compartment | EC | gene rule | PMID
rxn00351_c0: gamma-L-Glutamyl-L-cysteine:glycine ligase (ADP-forming) | ATP + Glycine + gamma-Glutamylcysteine => ADP + Phosphate + GSH + H+ | cytosol | 6.3.2.3 | NHAL_RS01075 | -
rxn00350_c0: glutathione gamma-glutamylaminopeptidase | H2O + GSH <=> L-Glutamate + Cys-Gly | cytosol | 2.3.2.2, 3.4.19.13 | NHAL_RS10750 | -
rxn00646_c0: L-Glutamate:L-cysteine gamma-ligase (ADP-forming) | ATP + L-Glutamate + L-Cysteine => ADP + Phosphate + H+ + gamma-Glutamylcysteine | cytosol | 6.3.2.2 | NHAL_RS15405 | -
rxn00650_c0: L-cysteinylglycine dipeptidase | H2O + Cys-Gly <=> Glycine + L-Cysteine | cytosol | 3.4.11.1, 3.4.11.2, 3.4.11.23 | NHAL_RS11950 or NHAL_RS14580 or NHAL_RS06375 or NHAL_RS05200 or NHAL_RS05200 | -
rxn00086_c0: glutathione:NADP+ oxidoreductase | NADP + 2 GSH <=> NADPH + H+ + Oxidized glutathione | cytosol | 1.6.4.2, 1.8.1.7 | NHAL_RS15390 | -